Aromatic Compound degradation in an organism or community that the file does not name
Subsystem of SRR9275414.asm1 (Gibbons-Lab/2021_microbiome_course_data), a genome-scale metabolic model of an organism or community that the file does not name. It holds 6 reactions and 3 genes.
The model file names no subsystems; reactions are grouped by the subsystem or pathway that their identifiers have in BiGG, VMH, KEGG or MetaCyc, so a group may be only a fragment of its pathway.

1. Benzoate CoA ligase, EC 6.2.1.25
   ATP + Benzoate + CoA + 4 H+ -> AMP + Benzoyl-CoA + Diphosphate  (cytosol)
   Genes: k79_522_28
   Rhea 10132, 10133; KEGG R01422; MetaNetX MNXR96223

2. Benzoylsuccinyl-CoA thiolase
   CoA + 4 H+ + O-Succinylbenzoyl-CoA <-> Benzoyl-CoA + Succinyl-CoA  (cytosol)
   MetaNetX MNXR96324

3. Succinyl:4-hydroxybenzoate CoA transferase
   4-Hydroxybenzoate + Succinyl-CoA <-> 4 hydroxybenoyl CoA + Succinate  (cytosol)
   MetaNetX MNXR104615

4. 2-[hydroxy(phenyl)methyl]-succinyl-CoA dehydrogenase
   (Hydroxymethylphenyl)succinyl-CoA + NAD+ <-> H+ + NADH + O-Succinylbenzoyl-CoA  (cytosol)
   Genes: k79_612_12 and k79_862_51
   MetaNetX MNXR100668

5. 4-hydroxybenzaldehyde dehydrogenase, EC 1.2.1.28, 1.2.1.64
   4-Hydroxybenzaldehyde + H2O + NAD+ <-> 4-Hydroxybenzoate + 2 H+ + NADH  (cytosol)
   Rhea 20305, 20306; KEGG R01293; MetaNetX MNXR105209

6. 4-hydroxybenzoate--coenzyme A ligase, EC 6.2.1.27
   4-Hydroxybenzoate + ATP + CoA -> 4 hydroxybenoyl CoA + AMP + Diphosphate  (cytosol)
   Genes: k79_522_28
   Rhea 23116, 23117; KEGG R01300; MetaNetX MNXR96224